target_model_Cluster24_nrps (kaist-sbml/gem): Purine and Pyrimidine Biosynthesis
Organism: an organism or community that the file does not name
21 reactions and 24 genes.

- IMP + L-Aspartate + GTP => N6-(1,2-Dicarboxyethyl)-AMP + 2 H+ + GDP + Phosphate in the cytoplasm. adenylosuccinate synthase (EC 6.3.4.4), encoded by SVEN_RS16780.
- N6-(1,2-Dicarboxyethyl)-AMP <=> AMP + Fumarate in the cytoplasm. adenylsuccinate lyase (EC 4.3.2.2), encoded by SVEN_RS04130.
- (S)-2-[5-Amino-1-(5-phospho-D-ribosyl)imidazole-4-carboxamido]succinate <=> 5-Amino-1-(5-Phospho-D-ribosyl)imidazole-4-carboxamide + Fumarate in the cytoplasm. adenylosuccinate lyase (EC 4.3.2.2), encoded by SVEN_RS04130.
- 10-Formyltetrahydrofolate + 5-Amino-1-(5-Phospho-D-ribosyl)imidazole-4-carboxamide <=> 5,6,7,8-Tetrahydrofolate + 5-Formamido-1-(5-phospho-D-ribosyl)imidazole-4-carboxamide in the cytoplasm. phosphoribosylaminoimidazolecarboxamide formyltransferase (EC 2.1.2.3), encoded by SVEN_RS22295.
- H2O + IMP <=> 5-Formamido-1-(5-phospho-D-ribosyl)imidazole-4-carboxamide in the cytoplasm. IMP cyclohydrolase (EC 2.1.2.3, 3.5.4.10), encoded by SVEN_RS22295.
- N1-(5-Phospho-D-ribosyl)glycinamide + 10-Formyltetrahydrofolate <=> H+ + N2-Formyl-N1-(5-phospho-D-ribosyl)glycinamide + 5,6,7,8-Tetrahydrofolate in the cytoplasm. phosphoribosylglycinamide formyltransferase (EC 2.1.2.2), encoded by SVEN_RS22290.
- L-Glutamine + ATP + H2O + N2-Formyl-N1-(5-phospho-D-ribosyl)glycinamide => L-Glutamate + Phosphate + ADP + 2-(Formamido)-N1-(5-phospho-D-ribosyl)acetamidine + H+ in the cytoplasm. phosphoribosylformylglycinamidine synthase (EC 6.3.5.3), encoded by SVEN_RS18975 and SVEN_RS18980 and SVEN_RS18985.
- ATP + 2-(Formamido)-N1-(5-phospho-D-ribosyl)acetamidine => 2 H+ + 5-amino-1-(5-phospho-D-ribosyl)imidazole + Phosphate + ADP in the cytoplasm. phosphoribosylaminoimidazole synthase (EC 6.3.3.1), encoded by SVEN_RS19020.
- 5-amino-1-(5-phospho-D-ribosyl)imidazole + CO2 <=> 5-amino-1-(5-phospho-D-ribosyl)imidazole-4-carboxylate + H+ in the cytoplasm. phosphoribosylaminoimidazole carboxylase (EC 4.1.1.21), encoded by SVEN_RS13805 and SVEN_RS13810.
- 5-amino-1-(5-phospho-D-ribosyl)imidazole-4-carboxylate + L-Aspartate + ATP => H+ + (S)-2-[5-Amino-1-(5-phospho-D-ribosyl)imidazole-4-carboxamido]succinate + Phosphate + ADP in the cytoplasm. phosphoribosylaminoimidazolesuccinocarboxamide synthase (EC 6.3.2.6), encoded by SVEN_RS18930.
- Carbamoyl phosphate + L-Aspartate => Phosphate + H+ + N-Carbamoyl-L-aspartate in the cytoplasm. aspartate carbamoyltransferase (EC 2.1.3.2), encoded by SVEN_RS05285.
- (S)-Dihydroorotate + H2O <=> N-Carbamoyl-L-aspartate + H+ in the cytoplasm. dihydroorotase (EC 3.5.2.3), encoded by SVEN_RS05280 or SVEN_RS30310.
- ATP + Ammonium + UTP => Phosphate + ADP + CTP + 2 H+ in the cytoplasm. CTP synthase (NH3) (EC 6.3.4.2), encoded by SVEN_RS06905.
- L-Glutamine + H2O + ATP + UTP => L-Glutamate + 2 H+ + ADP + CTP + Phosphate in the cytoplasm. CTP synthase (glutamine) (EC 6.3.4.2), encoded by SVEN_RS06905.
- Menaquinone 9 + (S)-Dihydroorotate => Menaquinol 9 + Orotate in the cytoplasm. dihydroorotic acid (menaquinone-9), encoded by SVEN_RS05260.
- Diphosphate + Orotidine 5'-phosphate <=> 5-Phospho-alpha-D-ribose 1-diphosphate + Orotate in the cytoplasm. orotate phosphoribosyltransferase (EC 2.4.2.10), encoded by SVEN_RS16885.
- H2O + 5-Phospho-alpha-D-ribose 1-diphosphate + L-Glutamine => 5-Phospho-beta-D-ribosylamine + Diphosphate + L-Glutamate in the cytoplasm. glutamine phosphoribosyldiphosphate amidotransferase (EC 2.4.2.14), encoded by SVEN_RS19015.
- 5-Phospho-beta-D-ribosylamine + ATP + Glycine <=> H+ + N1-(5-Phospho-D-ribosyl)glycinamide + Phosphate + ADP in the cytoplasm. phosphoribosylglycinamide synthase (EC 6.3.4.13), encoded by SVEN_RS18915.
- NAD+ + IMP + H2O => Xanthosine 5'-phosphate + NADH + H+ in the cytoplasm. IMP dehydrogenase (EC 1.1.1.205), encoded by (SVEN_RS22120 and SVEN_RS05135 and SVEN_RS22125) or SVEN_RS22120 or SVEN_RS05135.
- L-Glutamine + ATP + Xanthosine 5'-phosphate + H2O => L-Glutamate + 2 H+ + Diphosphate + GMP + AMP in the cytoplasm. GMP synthase (EC 6.3.5.2), encoded by SVEN_RS22170.
- Orotidine 5'-phosphate + H+ => CO2 + UMP in the cytoplasm. orotidine-5'-phosphate decarboxylase (EC 4.1.1.23), encoded by SVEN_RS05255.